One subsystem of SRR9221964.asm1 (Gibbons-Lab/2021_microbiome_course_data), a genome-scale metabolic model of an organism or community that the file does not name: 23 reactions and 30 genes.
The model file names no subsystems; reactions are grouped by the subsystem or pathway that their identifiers have in BiGG, VMH, KEGG or MetaCyc, so a group may be only a fragment of its pathway.

1. Aminopyrimidine aminohydrolase
   H2O + Thiamin → 4-Amino-5-hydroxymethyl-2-methylpyrimidine + 4-Methyl-5-(2-hydroxyethyl)-thiazole + H+  (cytosol)

2. Hydroxymethylpyrimidine kinase (ATP)
   4-Amino-5-hydroxymethyl-2-methylpyrimidine + ATP → 4-Amino-2-methyl-5-phosphomethylpyrimidine + ADP + H+  (cytosol)
   Genes: k141_1038_1

3. 4-(cytidine 5'-diphospho)-2-C-methyl-D-erythritol kinase
   4-(cytidine 5'-diphospho)-2-C-methyl-D-erythritol + ATP → 2-phospho-4-(cytidine 5'-diphospho)-2-C-methyl-D-erythritol + ADP + H+  (cytosol)
   Genes: k141_1484_20

4. Dephospho-CoA kinase
   ATP + Dephospho-CoA → ADP + CoA + H+  (cytosol)
   Genes: k141_24_41

5. GTP cyclohydrolase II
   GTP + 3 H2O → 2 5 Diamino 6 hydroxy 4 5 phosphoribosylamino pyrimidine + Formate + 2 H+ + Diphosphate  (cytosol)
   Genes: k141_1249_2

6. ATP:GTP 3'-diphosphotransferase, EC 2.7.6.5
   ATP + GTP → AMP + Guanosine 3'-diphosphate 5'-triphosphate + H+  (cytosol)
   Genes: k141_1148_206 or k141_186_3 or k141_90_3

7. 6-hydroxymethyl-dihydropterin pyrophosphokinase
   6-hydroxymethyl dihydropterin + ATP → 6-hydroxymethyl-dihydropterin pyrophosphate + AMP + H+  (cytosol)
   Genes: k141_1326_8

8. NAD kinase
   ATP + NAD+ → ADP + NADP+ + H+  (cytosol)
   Genes: k141_186_2

9. Nicotinamide ribonucleotide phosphohydrolase
   H2O + NMN → Phosphate + N Ribosylnicotinamide  (cytosol)
   Genes: k141_1990_83

10. Purine-nucleoside phosphorylase
   Phosphate + N Ribosylnicotinamide ⇌ Nicotinamide + Alpha-D-Ribose 1-phosphate + H+  (cytosol)
   Genes: k141_1148_176

11. Nucleotide phosphatase
   Nicotinate D-ribonucleoside + Phosphate ⇌ Nicotinate + Alpha-D-Ribose 1-phosphate + H+  (cytosol)
   Genes: k141_1148_176

12. Pantothenate synthase
   Beta-Alanine + ATP + (R)-Pantoate → AMP + (R)-Pantothenate + Diphosphate + H+  (cytosol)
   Genes: k141_151_1

13. Phosphopantothenate-cysteine ligase
   D-4'-Phosphopantothenate + CTP + L-Cysteine → N-((R)-4-Phosphopantothenoyl)-L-cysteine + CMP + Diphosphate + H+  (cytosol)
   Genes: k141_575_25

14. Pyridoxal kinase
   ATP + Pyridoxal → ADP + Pyridoxal 5'-phosphate + H+  (cytosol)
   Genes: k141_1680_9

15. Riboflavin kinase
   ATP + Riboflavin C17H20N4O6 → ADP + FMN C17H19N4O9P + H+  (cytosol)
   Genes: k141_1307_56

16. FMN adenylyltransferase
   ATP + FMN C17H19N4O9P + H+ → FAD + Diphosphate  (cytosol)
   Genes: k141_1307_56

17. Staphyloferrin A Mediated Iron Acquisition
   Fe2+ + Staphyloferrin A ⇌ Iron bound extracellular staphyloferrin A  (extracellular space)
   Genes: k141_1694_32 and k141_1694_33 and k141_1694_35

18. Staphyloferrin B Mediated Iron Acquisition
   Fe2+ + Staphyloferrin B ⇌ Iron bound extracellular staphyloferrin B  (extracellular space)
   Genes: k141_1694_32 and k141_1694_33 and k141_1694_35

19. Superoxide dismutase
   2 Superoxide anion + 2 H+ → Hydrogen peroxide + O2  (cytosol)
   Genes: k141_1110_45

20. O-succinylbenzoate-CoA ligase
   ATP + CoA + O-Succinylbenzoate → AMP + Diphosphate + O-Succinylbenzoyl-CoA  (cytosol)
   Genes: k141_2039_2

21. Hydrogen peroxide reductase (thioredoxin), EC 1.11.1.15, 1.11.1.16
   Hydrogen peroxide + Reduced thioredoxin → 2 H2O + Oxidized thioredoxin  (cytosol)
   Genes: k141_1272_1 or k141_1602_2 or k141_1803_210 or k141_186_80 or k141_722_31 or (k141_1257_76 and k141_1602_2) or (k141_1257_76 and k141_1803_210) or (k141_1257_76 and k141_198_9) or (k141_1272_1 and k141_1803_210) or (k141_1272_1 and k141_198_9) or (k141_1272_1 and k141_722_31) or (k141_1803_210 and k141_722_31) or (k141_1272_1 and k141_1602_2 and k141_246_20) or (k141_1272_1 and k141_1803_210 and k141_246_20) or (k141_1272_1 and k141_1803_210 and k141_722_31) or (k141_1803_210 and k141_186_80 and k141_722_31)

22. Thiazole phosphate synthesis
   ATP + L-Cysteine + 1-deoxy-D-xylulose 5-phosphate + L-Tyrosine → 4-Hydroxy-benzyl alcohol + 4-Methyl-5-(2-phosphoethyl)-thiazole + L-Alanine + AMP + CO2 + H2O + Diphosphate + H+  (cytosol)
   Genes: k141_698_35

23. Uroporphyrinogen methyltransferase
   2 S-Adenosyl-L-methionine + Uroporphyrinogen III → 2 S-Adenosyl-L-homocysteine + Dihydrosirohydrochlorin + H+  (cytosol)
   Genes: k141_722_5

Subsystem: Cofactor and Prosthetic Group Metabolism